Pathway: C5-Branched dibasic acid metabolism - Streptococcus suis ST3 (serotype 3)
KEGG pathway sst00660
Organism: Streptococcus suis ST3 (serotype 3) (Prokaryotes > Bacteria > Bacilli > Streptococcus)
Projected from a reference pathway through KEGG orthologs, so not all of it need apply to this organism.
Class: Metabolism > Carbohydrate metabolism

## Isoleucine biosynthesis, pyruvate => 2-oxobutanoate (module M00535, partly present)
Step 1: Pyruvate => (R)-2-Methylmalate. Reaction R07399. No gene is listed for this step.
Step 2: (R)-2-Methylmalate <=> 2-Methylmaleate. (R)-2-Methylmalate <=> 2-Methylmaleate + H2O (R03896, EC 4.2.1.35). Catalysed by 3-isopropylmalate/(R)-2-methylmalate dehydratase large subunit: leuC (SSUST3_1788); 3-isopropylmalate/(R)-2-methylmalate dehydratase small subunit: leuD (SSUST3_1787).
Step 3: 2-Methylmaleate <=> D-erythro-3-Methylmalate. 2-Methylmaleate + H2O <=> D-erythro-3-Methylmalate (R03898, EC 4.2.1.35). Catalysed by 3-isopropylmalate/(R)-2-methylmalate dehydratase large subunit: leuC; 3-isopropylmalate/(R)-2-methylmalate dehydratase small subunit: leuD.
Step 4: D-erythro-3-Methylmalate <=> 2-Oxobutanoate. 2-Oxobutanoate + CO2 + NADH + H+ <=> D-erythro-3-Methylmalate + NAD+ (R00994, EC 1.1.1.85). Catalysed by 3-isopropylmalate dehydrogenase: SSUST3_1789.

## Further reactions
Pyruvate => (S)-2-Acetolactate. (S)-2-Acetolactate + CO2 <=> 2 Pyruvate (R00226, EC 2.2.1.6). Catalysed by acetolactate synthase I/II/III large subunit: SSUST3_1736; acetolactate synthase I/III small subunit: ilvH (SSUST3_1735).
(S)-2-Acetolactate => (R)-Acetoin. (S)-2-Acetolactate <=> (R)-Acetoin + CO2 (R02948, EC 4.1.1.5). Catalysed by acetolactate decarboxylase: aldB (SSUST3_1353).
